AGORA 1.03 Bacillus fordii DSM 16014: Fatty acid synthesis (part 2 of 2)
Organism: Bacillus fordii DSM 16014
159 reactions and 37 genes.

- 12-methyl-trans-tridec-2-enoyl-ACP + H+ + NADH → 12-methyl-tridecanoyl-ACP + NAD+ in the cytosol. 12-methyl-trans-tridec-2-enoyl-ACPNAD+ oxidoreductase (A-specific), encoded by g.29556.CDS.4218.
- H+ + NADH + trans-Tetradec-2-enoyl-[acyl-carrier protein] → Myristoyl-ACP (n-C14:0ACP) + NAD+ in the cytosol. enoyl-[acyl-carrier-protein] reductase (NADH) (n-C14:0) (EC 2.3.1.-), encoded by g.29556.CDS.4218.
- H+ + Malonyl-[acyl-carrier protein] + Myristoyl-ACP (n-C14:0ACP) → 3-Oxohexadecanoyl-[acyl-carrier protein] + acyl carrier protein + CO2 in the cytosol. 3-oxoacyl-[acyl-carrier-protein] synthase (n-C16:0) (EC 2.3.1.86), encoded by g.29556.CDS.4689 and (g.29556.CDS.3845 or g.29556.CDS.4145).
- 3-Oxohexadecanoyl-[acyl-carrier protein] + H+ + NADPH ⇌ R-3-hydroxypalmitoyl-[acyl-carrier protein] + NADP+ in the cytosol. 3-oxoacyl-[acyl-carrier-protein] reductase (n-C16:0) (EC 1.1.1.100, 2.3.1.-, 2.3.1.85), encoded by g.29556.CDS.102 or g.29556.CDS.2814 or g.29556.CDS.3118 or g.29556.CDS.4243 or g.29556.CDS.4644 or g.29556.CDS.2154 or g.29556.CDS.1276 or g.29556.CDS.4458 or g.29556.CDS.379 or g.29556.CDS.1560 or g.29556.CDS.4710 or g.29556.CDS.1481 or g.29556.CDS.2702 or g.29556.CDS.4462 or g.29556.CDS.1474 or g.29556.CDS.2965.
- 2 H+ + Malonyl-[acyl-carrier protein] + Myristoyl-ACP (n-C14:0ACP) + NADPH → R-3-hydroxypalmitoyl-[acyl-carrier protein] + acyl carrier protein + CO2 + NADP+ in the cytosol. 3-hydroxy-palmetoyl-ACP synthesis, no gene assigned.
- H+ + NADPH + trans-Tetradec-2-enoyl-[acyl-carrier protein] → Myristoyl-ACP (n-C14:0ACP) + NADP+ in the cytosol. enoyl-[acyl-carrier-protein] reductase (NADPH) (n-C14:0) (EC 2.3.1.86), encoded by g.29556.CDS.3575.
- H+ + NADH + trans-3-cis-7-myristoleoyl-[acyl-carrier protein] → NAD+ + cis-tetradec-7-enoyl-[acyl-carrier protein] (n-C14:1) in the cytosol. enoyl-[acyl-carrier-protein] reductase (NADH) (n-C14:1) (EC 1.3.1.9), no gene assigned.
- H+ + Malonyl-[acyl-carrier protein] + cis-tetradec-7-enoyl-[acyl-carrier protein] (n-C14:1) → 3-oxo-cis-palm-9-eoyl-[acyl-carrier protein] + acyl carrier protein + CO2 in the cytosol. 3-oxoacyl-[acyl-carrier-protein] synthase (n-C16:1) (EC 2.3.1.41), no gene assigned.
- 14-methyl-trans-pentadec-2-enoyl-ACP + H+ + NADPH → 14-methyl-pentadecanoyl-ACP + NADP+ in the cytosol. 14mtpentdec2eACP[c][e]:nad[c]P+ oxidoreductase (A-specific), encoded by g.29556.CDS.3575.
- 14-methyl-trans-pentadec-2-enoyl-ACP + H+ + NADH → 14-methyl-pentadecanoyl-ACP + NAD+ in the cytosol. 14-methyl-trans-pentadec-2-enoyl-ACPNAD+ oxidoreductase (A-specific), encoded by g.29556.CDS.4218.
- H+ + NADH + trans-Hexadec-2-enoyl-[acyl-carrier protein] → NAD+ + Palmitoyl-ACP (n-C16:0ACP) in the cytosol. enoyl-[acyl-carrier-protein] reductase (NADH) (n-C16:0) (EC 1.3.1.9), encoded by g.29556.CDS.4218.
- H+ + Malonyl-[acyl-carrier protein] + Palmitoyl-ACP (n-C16:0ACP) → 3-Oxooctadecanoyl-[acyl-carrier protein] + acyl carrier protein + CO2 in the cytosol. 3-oxoacyl-[acyl-carrier-protein] synthase (n-C18:0) (EC 2.3.1.41), encoded by (g.29556.CDS.3845 or g.29556.CDS.4145) and g.29556.CDS.4689.
- 3-Oxooctadecanoyl-[acyl-carrier protein] + H+ + NADPH ⇌ (R)-3-Hydroxyoctadecanoyl-[acyl-carrier protein] + NADP+ in the cytosol. 3-oxoacyl-[acyl-carrier-protein] reductase (n-C18:0) (EC 1.1.1.100), encoded by g.29556.CDS.2814 or g.29556.CDS.3118 or g.29556.CDS.102 or g.29556.CDS.4243 or g.29556.CDS.1276 or g.29556.CDS.2154 or g.29556.CDS.4644 or g.29556.CDS.379 or g.29556.CDS.4458 or g.29556.CDS.1560 or g.29556.CDS.4710 or g.29556.CDS.1481 or g.29556.CDS.2702 or g.29556.CDS.1474 or g.29556.CDS.4462 or g.29556.CDS.2965.
- H+ + NADPH + trans-Hexadec-2-enoyl-[acyl-carrier protein] → NADP+ + Palmitoyl-ACP (n-C16:0ACP) in the cytosol. enoyl-[acyl-carrier-protein] reductase (NADPH) (n-C16:0) (EC 1.3.1.10), encoded by g.29556.CDS.3575.
- H+ + NADH + trans-3-cis-9-palmitoleoyl-[acyl-carrier protein] → cis-hexadec-9-enoyl-[acyl-carrier protein] (n-C16:1) + NAD+ in the cytosol. enoyl-[acyl-carrier-protein] reductase (NADH) (n-C16:1) (EC 1.3.1.9), no gene assigned.
- H+ + cis-hexadec-9-enoyl-[acyl-carrier protein] (n-C16:1) + Malonyl-[acyl-carrier protein] → 3-oxo-cis-vacc-11-enoyl-[acyl-carrier protein] + acyl carrier protein + CO2 in the cytosol. 3-oxoacyl-[acyl-carrier-protein] synthase (n-C18:1) (EC 2.3.1.179), no gene assigned.
- H+ + NADH + trans-octadec-2-enoyl-[acyl-carrier protein] → NAD+ + Octadecanoyl-ACP (n-C18:0ACP) in the cytosol. enoyl-[acyl-carrier-protein] reductase (NADH) (n-C18:0) (EC 1.3.1.9), encoded by g.29556.CDS.4218.
- H+ + NADPH + trans-octadec-2-enoyl-[acyl-carrier protein] → NADP+ + Octadecanoyl-ACP (n-C18:0ACP) in the cytosol. enoyl-[acyl-carrier-protein] reductase (NADPH) (n-C18:0) (EC 1.3.1.10), encoded by g.29556.CDS.3575.
- H+ + NADH + trans-3-cis-11-vacceoyl-[acyl-carrier protein] → NAD+ + cis-octadec-11-enoyl-[acyl-carrier protein] (n-C18:1) in the cytosol. enoyl-[acyl-carrier-protein] reductase (NADH) (n-C18:1) (EC 1.3.1.9), no gene assigned.
- But-2-enoyl-[acyl-carrier protein] + H+ + NADH → Butyryl-ACP (n-C4:0ACP) + NAD+ in the cytosol. enoyl-[acyl-carrier-protein] reductase (NADH) (n-C4:0) (EC 2.3.1.-), encoded by g.29556.CDS.4218.
- Butyryl-ACP (n-C4:0ACP) + H+ + Malonyl-[acyl-carrier protein] → 3-Oxohexanoyl-[acyl-carrier protein] + acyl carrier protein + CO2 in the cytosol. 3-oxoacyl-[acyl-carrier-protein] synthase (n-C6:0) (EC 2.3.1.86), encoded by g.29556.CDS.4689 and (g.29556.CDS.3845 or g.29556.CDS.4145).
- 3-Oxohexanoyl-[acyl-carrier protein] + H+ + NADPH ⇌ (R)-3-Hydroxyhexanoyl-[acyl-carrier protein] + NADP+ in the cytosol. 3-oxoacyl-[acyl-carrier-protein] reductase (n-C6:0) (EC 1.1.1.100, 2.3.1.-, 2.3.1.85), encoded by g.29556.CDS.1481 or g.29556.CDS.2702 or g.29556.CDS.4710 or g.29556.CDS.2965 or g.29556.CDS.1474 or g.29556.CDS.4462 or g.29556.CDS.4243 or g.29556.CDS.3118 or g.29556.CDS.2814 or g.29556.CDS.102 or g.29556.CDS.4458 or g.29556.CDS.379 or g.29556.CDS.1560 or g.29556.CDS.1276 or g.29556.CDS.2154 or g.29556.CDS.4644.
- But-2-enoyl-[acyl-carrier protein] + H+ + NADPH → Butyryl-ACP (n-C4:0ACP) + NADP+ in the cytosol. enoyl-[acyl-carrier-protein] reductase (NADPH) (n-C4:0) (EC 2.3.1.86), encoded by g.29556.CDS.3575.
- 4-methyl-trans-pent-2-enoyl-ACP + H+ + NADPH → 4-methyl-pentanoyl-ACP + NADP+ in the cytosol. 4mtpent2eACP[c][e]:nad[c]P+ oxidoreductase (A-specific), encoded by g.29556.CDS.3575.
- 4-methyl-pentanoyl-ACP + H+ + Malonyl-[acyl-carrier protein] → 6-methyl-3-oxo-heptanoyl-ACP + acyl carrier protein + CO2 in the cytosol. 4-methyl-pentanoyl-ACPmalonyl-[acyl-carrier-protein] C-acyltransferase (decarboxylating), encoded by g.29556.CDS.4689 and (g.29556.CDS.3845 or g.29556.CDS.4145).
- 6-methyl-3-oxo-heptanoyl-ACP + H+ + NADPH ⇌ 6-methyl-3-hydroxy-heptanoyl-ACP + NADP+ in the cytosol. 6-methyl-3-oxo-heptanoyl-ACPNADP+ oxidoreductase, encoded by g.29556.CDS.102 or g.29556.CDS.3118 or g.29556.CDS.2814 or g.29556.CDS.4243 or g.29556.CDS.4644 or g.29556.CDS.2154 or g.29556.CDS.1276 or g.29556.CDS.4458 or g.29556.CDS.379 or g.29556.CDS.1560 or g.29556.CDS.4710 or g.29556.CDS.1481 or g.29556.CDS.2702 or g.29556.CDS.4462 or g.29556.CDS.1474 or g.29556.CDS.2965.
- 4-methyl-trans-pent-2-enoyl-ACP + H+ + NADH → 4-methyl-pentanoyl-ACP + NAD+ in the cytosol. 4-methyl-trans-pent-2-enoyl-ACPNAD+ oxidoreductase (A-specific), encoded by g.29556.CDS.4218.
- H+ + NADH + trans-Hex-2-enoyl-[acyl-carrier protein] → Hexanoyl-ACP (n-C6:0ACP) + NAD+ in the cytosol. enoyl-[acyl-carrier-protein] reductase (NADH) (n-C6:0) (EC 2.3.1.-), encoded by g.29556.CDS.4218.
- H+ + Hexanoyl-ACP (n-C6:0ACP) + Malonyl-[acyl-carrier protein] → 3-Oxooctanoyl-[acyl-carrier protein] + acyl carrier protein + CO2 in the cytosol. 3-oxoacyl-[acyl-carrier-protein] synthase (n-C8:0) (EC 2.3.1.86), encoded by (g.29556.CDS.3845 or g.29556.CDS.4145) and g.29556.CDS.4689.
- 3-Oxooctanoyl-[acyl-carrier protein] + H+ + NADPH ⇌ (R)-3-Hydroxyoctanoyl-[acyl-carrier protein] + NADP+ in the cytosol. 3-oxoacyl-[acyl-carrier-protein] reductase (n-C8:0) (EC 1.1.1.100, 2.3.1.-, 2.3.1.85), encoded by g.29556.CDS.1560 or g.29556.CDS.379 or g.29556.CDS.4458 or g.29556.CDS.4644 or g.29556.CDS.1276 or g.29556.CDS.2154 or g.29556.CDS.4243 or g.29556.CDS.102 or g.29556.CDS.3118 or g.29556.CDS.2814 or g.29556.CDS.2965 or g.29556.CDS.4462 or g.29556.CDS.1474 or g.29556.CDS.2702 or g.29556.CDS.1481 or g.29556.CDS.4710.
- H+ + NADPH + trans-Hex-2-enoyl-[acyl-carrier protein] → Hexanoyl-ACP (n-C6:0ACP) + NADP+ in the cytosol. enoyl-[acyl-carrier-protein] reductase (NADPH) (n-C6:0) (EC 2.3.1.86), encoded by g.29556.CDS.3575.
- 6-methyl-trans-hept-2-enoyl-ACP + H+ + NADPH → 6-methyl-heptanoyl-ACP + NADP+ in the cytosol. 6mthept2eACP[c][e]:nad[c]P+ oxidoreductase (A-specific), encoded by g.29556.CDS.3575.
- 6-methyl-heptanoyl-ACP + H+ + Malonyl-[acyl-carrier protein] → 8-methyl-3-oxo-nonanoyl-ACP + acyl carrier protein + CO2 in the cytosol. 6-methyl-heptanoyl-ACPmalonyl-[acyl-carrier-protein] C-acyltransferase (decarboxylating), encoded by g.29556.CDS.4689 and (g.29556.CDS.3845 or g.29556.CDS.4145).
- 8-methyl-3-oxo-nonanoyl-ACP + H+ + NADPH ⇌ 8-methyl-3-hydroxy-nonanoyl-ACP + NADP+ in the cytosol. 8-methyl-3-oxo-nonanoyl-ACPNADP+ oxidoreductase, encoded by g.29556.CDS.3118 or g.29556.CDS.2814 or g.29556.CDS.102 or g.29556.CDS.4243 or g.29556.CDS.1276 or g.29556.CDS.2154 or g.29556.CDS.4644 or g.29556.CDS.1560 or g.29556.CDS.379 or g.29556.CDS.4458 or g.29556.CDS.4710 or g.29556.CDS.2702 or g.29556.CDS.1481 or g.29556.CDS.1474 or g.29556.CDS.4462 or g.29556.CDS.2965.
- 6-methyl-trans-hept-2-enoyl-ACP + H+ + NADH → 6-methyl-heptanoyl-ACP + NAD+ in the cytosol. 6-methyl-trans-hept-2-enoyl-ACPNAD+ oxidoreductase (A-specific), encoded by g.29556.CDS.4218.
- H+ + NADH + trans-Oct-2-enoyl-[acyl-carrier protein] → NAD+ + Octanoyl-ACP (n-C8:0ACP) in the cytosol. enoyl-[acyl-carrier-protein] reductase (NADH) (n-C8:0) (EC 2.3.1.-), encoded by g.29556.CDS.4218.
- H+ + Malonyl-[acyl-carrier protein] + Octanoyl-ACP (n-C8:0ACP) → 3-Oxodecanoyl-[acyl-carrier protein] + acyl carrier protein + CO2 in the cytosol. 3-oxoacyl-[acyl-carrier-protein] synthase (n-C10:0) (EC 2.3.1.86), encoded by g.29556.CDS.4689 and (g.29556.CDS.4145 or g.29556.CDS.3845).
- 3-Oxodecanoyl-[acyl-carrier protein] + H+ + NADPH ⇌ (R)-3-Hydroxydecanoyl-[acyl-carrier protein] + NADP+ in the cytosol. 3-oxoacyl-[acyl-carrier-protein] reductase (n-C10:0) (EC 1.1.1.100, 2.3.1.-, 2.3.1.85), encoded by g.29556.CDS.1481 or g.29556.CDS.2702 or g.29556.CDS.4710 or g.29556.CDS.2965 or g.29556.CDS.4462 or g.29556.CDS.1474 or g.29556.CDS.4243 or g.29556.CDS.102 or g.29556.CDS.2814 or g.29556.CDS.3118 or g.29556.CDS.4458 or g.29556.CDS.379 or g.29556.CDS.1560 or g.29556.CDS.4644 or g.29556.CDS.1276 or g.29556.CDS.2154.
- H+ + NADPH + trans-Oct-2-enoyl-[acyl-carrier protein] → NADP+ + Octanoyl-ACP (n-C8:0ACP) in the cytosol. enoyl-[acyl-carrier-protein] reductase (NADPH) (n-C8:0) (EC 2.3.1.86), encoded by g.29556.CDS.3575.
- 8-methyl-trans-non-2-enoyl-ACP + H+ + NADPH → 8-methyl-nonanoyl-ACP + NADP+ in the cytosol. 8mtnon2eACP[c][e]:nad[c]P+ oxidoreductase (A-specific), encoded by g.29556.CDS.3575.
- 8-methyl-nonanoyl-ACP + H+ + Malonyl-[acyl-carrier protein] → 10-methyl-3-oxo-undecanoyl-ACP + acyl carrier protein + CO2 in the cytosol. 8-methyl-nonanoyl-ACPmalonyl-[acyl-carrier-protein] C-acyltransferase (decarboxylating), encoded by g.29556.CDS.4689 and (g.29556.CDS.4145 or g.29556.CDS.3845).
- 10-methyl-3-oxo-undecanoyl-ACP + H+ + NADPH ⇌ 10-methyl-3-hydroxy-undecanoyl-ACP + NADP+ in the cytosol. 10-methyl-3-oxo-undecanoyl-ACPNADP+ oxidoreductase, encoded by g.29556.CDS.1560 or g.29556.CDS.4458 or g.29556.CDS.379 or g.29556.CDS.4644 or g.29556.CDS.2154 or g.29556.CDS.1276 or g.29556.CDS.4243 or g.29556.CDS.102 or g.29556.CDS.3118 or g.29556.CDS.2814 or g.29556.CDS.2965 or g.29556.CDS.4462 or g.29556.CDS.1474 or g.29556.CDS.2702 or g.29556.CDS.1481 or g.29556.CDS.4710.
- 8-methyl-trans-non-2-enoyl-ACP + H+ + NADH → 8-methyl-nonanoyl-ACP + NAD+ in the cytosol. 8-methyl-trans-non-2-enoyl-ACPNAD+ oxidoreductase (A-specific), encoded by g.29556.CDS.4218.
- 2-Methylprop-2-enoyl-CoA + H2O → (S)-3-Hydroxyisobutyryl-CoA in the cytosol. 3-hydroxyacyl-CoA dehydratase (3-hydroxyisobutyryl-CoA) (EC 4.2.1.17), encoded by g.29556.CDS.4622 or g.29556.CDS.4182 or g.29556.CDS.4173 or g.29556.CDS.4226 or g.29556.CDS.1024 or g.29556.CDS.866.
- 2-methylcrotonoyl-CoA(4-) + H2O ⇌ (2S,3S)-3-hydroxy-2-methylbutanoyl-CoA(4-) in the cytosol. 2-Methylprop-2-enoyl-CoA (2-Methylbut-2-enoyl-CoA), encoded by (g.29556.CDS.1024 or g.29556.CDS.4226 or g.29556.CDS.866 or g.29556.CDS.4622 or g.29556.CDS.4182 or g.29556.CDS.4173) or g.29556.CDS.1999.
- (2S,3S)-3-hydroxy-2-methylbutanoyl-CoA(4-) + NAD+ ⇌ 2-methylacetoacetyl-CoA(4-) + H+ + NADH in the cytosol. 3-hydroxyacyl-CoA dehydrogenase (2-Methylacetoacetyl-CoA) (EC 1.1.1.178, 1.1.1.35), encoded by ((g.29556.CDS.1146 or g.29556.CDS.1999 or g.29556.CDS.2335) and g.29556.CDS.1999) or (g.29556.CDS.2335 or g.29556.CDS.1999 or g.29556.CDS.1146).
- ATP + CoA + tetradecanoate (n-C14:0) ⇌ AMP + Diphosphate + Tetradecanoyl-CoA (n-C14:0CoA) in the cytosol. fatty-acid--CoA ligase (tetradecanoate), encoded by g.29556.CDS.400 or g.29556.CDS.1429 or g.29556.CDS.3993 or g.29556.CDS.1179 or g.29556.CDS.4057 or g.29556.CDS.2559.
- ATP + CoA + Hexadecanoate (n-C16:0) ⇌ AMP + Palmitoyl-CoA (n-C16:0CoA) + Diphosphate in the cytosol. fatty-acid--CoA ligase (hexadecanoate) (EC 6.2.1.3), encoded by g.29556.CDS.2559 or g.29556.CDS.1179 or g.29556.CDS.4057 or g.29556.CDS.3993 or g.29556.CDS.1429 or g.29556.CDS.400.
- ATP + CoA + Hexadecenoate (n-C16:1) ⇌ AMP + Hexadecenoyl-CoA (n-C16:1CoA) + Diphosphate in the cytosol. Fatty-Acid- Coenzyme A Ligase (Hexadecenoate), encoded by g.29556.CDS.2559 or g.29556.CDS.4057 or g.29556.CDS.1179 or g.29556.CDS.3993 or g.29556.CDS.1429 or g.29556.CDS.400.
- ATP + CoA + octadecanoate (n-C18:0) ⇌ AMP + Diphosphate + Stearoyl-CoA (n-C18:0CoA) in the cytosol. fatty-acid--CoA ligase (octadecanoate) (EC 6.2.1.3), encoded by g.29556.CDS.400 or g.29556.CDS.1429 or g.29556.CDS.3993 or g.29556.CDS.1179 or g.29556.CDS.4057 or g.29556.CDS.2559.
- ATP + CoA + octadecenoate (n-C18:1) ⇌ AMP + Octadecenoyl-CoA (n-C18:1CoA) + Diphosphate in the cytosol. fatty-acid--CoA ligase (octadecenoate), encoded by g.29556.CDS.1179 or g.29556.CDS.4057 or g.29556.CDS.2559 or g.29556.CDS.400 or g.29556.CDS.3993 or g.29556.CDS.1429.
- ATP + CoA + Fatty acid (Anteiso-C15:0) ⇌ fa4coa,Anteiso-C15:0 CoA Anteisopentadecanoyl-CoA + AMP + Diphosphate in the cytosol. fatty-acid--CoA ligase (ANTEISO15), encoded by g.29556.CDS.400 or g.29556.CDS.1429 or g.29556.CDS.3993 or g.29556.CDS.1179 or g.29556.CDS.4057 or g.29556.CDS.2559.
- ATP + CoA + Fatty acid (Anteiso-C17:0) ⇌ fa12coa,Anteiso-C17:0 CoA Anteisoheptadecanoyl-CoA + AMP + Diphosphate in the cytosol. fatty-acid--CoA ligase (ANTEISO17), encoded by g.29556.CDS.3993 or g.29556.CDS.1429 or g.29556.CDS.400 or g.29556.CDS.2559 or g.29556.CDS.4057 or g.29556.CDS.1179.
- ATP + CoA + Fatty acid (Iso-C14:0) ⇌ AMP + fa1coa,Iso-C14:0 CoA Isotetradecanoyl-CoA + Diphosphate in the cytosol. fatty-acid--CoA ligase (ISO14), encoded by g.29556.CDS.400 or g.29556.CDS.3993 or g.29556.CDS.1429 or g.29556.CDS.1179 or g.29556.CDS.4057 or g.29556.CDS.2559.
- ATP + CoA + Fatty acid (Iso-C15:0) ⇌ AMP + fa3coa,Iso-C15:0 CoA Isopentadecanoyl-CoA + Diphosphate in the cytosol. fatty-acid--CoA ligase (ISO15), encoded by g.29556.CDS.4057 or g.29556.CDS.1179 or g.29556.CDS.2559 or g.29556.CDS.400 or g.29556.CDS.1429 or g.29556.CDS.3993.
- ATP + CoA + Fatty acid (iso-C16:0) ⇌ AMP + fa6coa,Iso-C16:0 CoA Isohexadecanoyl-CoA + Diphosphate in the cytosol. fatty-acid--CoA ligase (ISO16), encoded by g.29556.CDS.2559 or g.29556.CDS.1179 or g.29556.CDS.4057 or g.29556.CDS.3993 or g.29556.CDS.1429 or g.29556.CDS.400.
- ATP + CoA + Fatty acid (Iso-C17:0) ⇌ AMP + fa11coa, Iso-C17:0 CoA Isoheptadecanoyl-CoA + Diphosphate in the cytosol. fatty-acid--CoA ligase (ISO17), encoded by g.29556.CDS.4057 or g.29556.CDS.1179 or g.29556.CDS.2559 or g.29556.CDS.400 or g.29556.CDS.1429 or g.29556.CDS.3993.
- Acetoacetyl-CoA + H+ + NADH ⇌ (S)-3-hydroxybutanoyl-CoA(4-) + NAD+ in the cytosol. 3-hydroxyacyl-CoA dehydrogenase (acetoacetyl-CoA) (EC 1.1.1.35), encoded by ((g.29556.CDS.1146 or g.29556.CDS.1999 or g.29556.CDS.2335) and g.29556.CDS.1999) or (g.29556.CDS.1999 or g.29556.CDS.1146 or g.29556.CDS.2335).
- (S)-3-hydroxybutanoyl-CoA(4-) ⇌ crotonoyl-CoA(4-) + H2O in the cytosol. 3-hydroxyacyl-CoA dehydratase (3-hydroxybutanoyl-CoA) (EC 4.2.1.150, 4.2.1.17, 4.2.1.55), encoded by g.29556.CDS.4622 or g.29556.CDS.4182 or g.29556.CDS.4173 or g.29556.CDS.4226 or g.29556.CDS.1024 or g.29556.CDS.866.
- 3-Oxohexanoyl-CoA + H+ + NADH ⇌ (S)-3-Hydroxyhexanoyl-CoA + NAD+ in the cytosol. 3-hydroxyacyl-CoA dehydrogenase (3-oxohexanoyl-CoA) (EC 1.1.1.211, 1.1.1.35), encoded by (g.29556.CDS.1999 and (g.29556.CDS.2335 or g.29556.CDS.1146 or g.29556.CDS.1999)) or (g.29556.CDS.2335 or g.29556.CDS.1146 or g.29556.CDS.1999).
- 3-Oxooctanoyl-CoA + H+ + NADH ⇌ (S)-3-Hydroxyoctanoyl-CoA + NAD+ in the cytosol. 3-hydroxyacyl-CoA dehydrogenase (3-oxooctanoyl-CoA) (EC 1.1.1.211, 1.1.1.35), encoded by ((g.29556.CDS.2335 or g.29556.CDS.1146 or g.29556.CDS.1999) and g.29556.CDS.1999) or (g.29556.CDS.2335 or g.29556.CDS.1999 or g.29556.CDS.1146).
- (S)-3-Hydroxyoctanoyl-CoA ⇌ H2O + trans-Oct-2-enoyl-CoA in the cytosol. 3-hydroxyacyl-CoA dehydratase (3-hydroxyoctanoyl-CoA) (EC 4.2.1.17, 4.2.1.74), encoded by g.29556.CDS.4226 or g.29556.CDS.1024 or g.29556.CDS.866 or g.29556.CDS.4622 or g.29556.CDS.4182 or g.29556.CDS.4173.
- H+ + NADH + trans-Oct-2-enoyl-CoA → NAD+ + Octanoyl-CoA (n-C8:0CoA) in the cytosol. acyl-CoA dehydrogenase (octanoyl-CoA), reversed, encoded by g.29556.CDS.2004.
- 3-Oxodecanoyl-CoA + H+ + NADH ⇌ (S)-3-Hydroxydecanoyl-CoA + NAD+ in the cytosol. 3-hydroxyacyl-CoA dehydrogenase (3-oxodecanoyl-CoA) (EC 1.1.1.211, 1.1.1.35), encoded by ((g.29556.CDS.1999 or g.29556.CDS.1146 or g.29556.CDS.2335) and g.29556.CDS.1999) or (g.29556.CDS.1146 or g.29556.CDS.1999 or g.29556.CDS.2335).
- (S)-3-Hydroxydecanoyl-CoA ⇌ trans-Dec-2-enoyl-CoA + H2O in the cytosol. 3-hydroxyacyl-CoA dehydratase (3-hydroxydecanoyl-CoA) (EC 4.2.1.17, 4.2.1.74), encoded by g.29556.CDS.4226 or g.29556.CDS.1024 or g.29556.CDS.866 or g.29556.CDS.4622 or g.29556.CDS.4182 or g.29556.CDS.4173.
- trans-Dec-2-enoyl-CoA + H+ + NADH → Decanoyl-CoA (n-C10:0CoA) + NAD+ in the cytosol. acyl-CoA dehydrogenase (decanoyl-CoA), reversed, encoded by g.29556.CDS.2004.
- 3-Oxododecanoyl-CoA + H+ + NADH ⇌ (S)-3-Hydroxydodecanoyl-CoA + NAD+ in the cytosol. 3-hydroxyacyl-CoA dehydrogenase (3-oxododecanoyl-CoA) (EC 1.1.1.211, 1.1.1.35), encoded by (g.29556.CDS.1999 and (g.29556.CDS.1146 or g.29556.CDS.1999 or g.29556.CDS.2335)) or (g.29556.CDS.2335 or g.29556.CDS.1999 or g.29556.CDS.1146).
- (S)-3-Hydroxydodecanoyl-CoA ⇌ trans-Dodec-2-enoyl-CoA + H2O in the cytosol. 3-hydroxyacyl-CoA dehydratase (3-hydroxydodecanoyl-CoA) (EC 4.2.1.17, 4.2.1.74), encoded by g.29556.CDS.4226 or g.29556.CDS.1024 or g.29556.CDS.866 or g.29556.CDS.4182 or g.29556.CDS.4622 or g.29556.CDS.4173.
- trans-Dodec-2-enoyl-CoA + H+ + NADH → Dodecanoyl-CoA (n-C12:0CoA) + NAD+ in the cytosol. acyl-CoA dehydrogenase (dodecanoyl-CoA), reversed, encoded by g.29556.CDS.2004.
- 3-Oxotetradecanoyl-CoA + H+ + NADH ⇌ (S)-3-Hydroxytetradecanoyl-CoA + NAD+ in the cytosol. 3-hydroxyacyl-CoA dehydrogenase (3-oxotetradecanoyl-CoA) (EC 1.1.1.211, 1.1.1.35), encoded by (g.29556.CDS.1999 and (g.29556.CDS.2335 or g.29556.CDS.1146 or g.29556.CDS.1999)) or (g.29556.CDS.1999 or g.29556.CDS.1146 or g.29556.CDS.2335).
- (S)-3-Hydroxytetradecanoyl-CoA ⇌ H2O + trans-Tetradec-2-enoyl-CoA in the cytosol. 3-hydroxyacyl-CoA dehydratase (3-hydroxytetradecanoyl-CoA) (EC 4.2.1.17, 4.2.1.74), encoded by g.29556.CDS.866 or g.29556.CDS.4226 or g.29556.CDS.1024 or g.29556.CDS.4173 or g.29556.CDS.4622 or g.29556.CDS.4182.
- H+ + NADH + trans-Tetradec-2-enoyl-CoA → NAD+ + Tetradecanoyl-CoA (n-C14:0CoA) in the cytosol. acyl-CoA dehydrogenase (tetradecanoyl-CoA), reversed, encoded by g.29556.CDS.2004.
- 3-oxopalmitoyl-CoA(4-) + H+ + NADH ⇌ (S)-3-Hydroxyhexadecanoyl-CoA + NAD+ in the cytosol. 3-hydroxyacyl-CoA dehydrogenase (3-oxohexadecanoyl-CoA) (EC 1.1.1.211, 1.1.1.35), encoded by (g.29556.CDS.1999 and (g.29556.CDS.1146 or g.29556.CDS.1999 or g.29556.CDS.2335)) or (g.29556.CDS.2335 or g.29556.CDS.1999 or g.29556.CDS.1146).
- (S)-3-Hydroxyhexadecanoyl-CoA ⇌ H2O + trans-Hexadec-2-enoyl-CoA in the cytosol. 3-hydroxyacyl-CoA dehydratase (3-hydroxyhexadecanoyl-CoA) (EC 4.2.1.17, 4.2.1.74), encoded by g.29556.CDS.866 or g.29556.CDS.1024 or g.29556.CDS.4226 or g.29556.CDS.4173 or g.29556.CDS.4622 or g.29556.CDS.4182.
- H+ + trans-Hexadec-2-enoyl-CoA + NADH → NAD+ + Palmitoyl-CoA (n-C16:0CoA) in the cytosol. acyl-CoA dehydrogenase (hexadecanoyl-CoA), irreversible, encoded by g.29556.CDS.2004.
- (3S)-3-Hydroxyadipyl-CoA + NAD+ → H+ + NADH + 3-Oxoadipyl-CoA in the cytosol. 3-hydroxyadipyl-CoA dehydrogenase (NADH) (EC 1.1.1.157, 1.1.1.35), encoded by ((g.29556.CDS.1999 or g.29556.CDS.1146 or g.29556.CDS.2335) and g.29556.CDS.1999) or (g.29556.CDS.2335 or g.29556.CDS.1146 or g.29556.CDS.1999).
- Acetyl-ACP + H+ + Malonyl-[acyl-carrier protein] → acyl carrier protein + Acetoacetyl-ACP + CO2 in the cytosol. beta-ketoacyl-ACP synthase (EC 2.3.1.-, 2.3.1.179, 2.3.1.180), encoded by (g.29556.CDS.3845 or g.29556.CDS.4145) and g.29556.CDS.4689.
- Acetoacetyl-ACP + H+ + NADPH ⇌ (3R)-3-Hydroxyacyl-[acyl-carrier protein] + NADP+ in the cytosol. 3-oxoacyl-[acyl-carrier-protein] reductase (n-C4:0) (EC 1.1.1.100), encoded by g.29556.CDS.102 or g.29556.CDS.3118 or g.29556.CDS.2814 or g.29556.CDS.4243 or g.29556.CDS.4644 or g.29556.CDS.1276 or g.29556.CDS.2154 or g.29556.CDS.1560 or g.29556.CDS.379 or g.29556.CDS.4458 or g.29556.CDS.4710 or g.29556.CDS.2702 or g.29556.CDS.1481 or g.29556.CDS.4462 or g.29556.CDS.1474 or g.29556.CDS.2965.